One subsystem of ModelinRefCondition (SystemsBioinformatics/cbmpy), a genome-scale metabolic model of Synechocystis sp. PCC 6803: 48 reactions and 48 genes.

1. glutamyl-tRNA reductase, EC 1.2.1.70
   H+ + NADPH + L-Glutamyl-tRNA(Glu) -> NADP+ + L-Glutamate 1-semialdehyde + tRNA (Glu)  (cytosol)
   Genes: slr1808

2. glutamate-1-semialdehyde aminotransferase, EC 5.4.3.8
   L-Glutamate 1-semialdehyde -> 5-Amino-4-oxopentanoate  (cytosol)
   Genes: sll0017

3. porphobilinogen synthase, EC 4.2.1.24
   2 5-Amino-4-oxopentanoate -> H+ + 2 H2O + Porphobilinogen  (cytosol)
   Genes: sll1994

4. hydroxymethylbilane synthase, EC 2.5.1.61
   H2O + 4 Porphobilinogen -> 4 Ammonium + Hydroxymethylbilane  (cytosol)
   Genes: slr1887

5. uroporphyrinogen-III synthase, EC 4.2.1.75
   Hydroxymethylbilane -> H2O + Uroporphyrinogen III  (cytosol)
   Genes: sll0166

6. uroporphyrinogen methyltransferase, EC 2.1.1.107
   2 S-Adenosyl-L-methionine + Uroporphyrinogen III -> H+ + 2 S-Adenosyl-L-homocysteine + dihydrosirohydrochlorin  (cytosol)
   Genes: sll0378

7. precorrin-2 C20-methyltransferase, EC 2.1.1.130
   S-Adenosyl-L-methionine + dihydrosirohydrochlorin -> H+ + S-Adenosyl-L-homocysteine + Precorrin 3 A  (cytosol)
   Genes: slr1879

8. Precorrin 3A + Oxygen <=> Precorrin 3B
   H+ + 0.5 O2 + Precorrin 3 A -> Precorrin 3B  (cytosol)

9. precorrin-3B C17-methyltransferase, EC 2.1.1.131
   S-Adenosyl-L-methionine + Precorrin 3B -> 3 H+ + S-Adenosyl-L-homocysteine + Precorrin 4  (cytosol)
   Genes: slr0969

10. precorrin-4 C11-methyltransferase, EC 2.1.1.133
   S-Adenosyl-L-methionine + Precorrin 4 -> H+ + S-Adenosyl-L-homocysteine + Precorrin 5  (cytosol)
   Genes: slr0239

11. Precorrin 5 <=> Precorrin 6X, EC 2.1.1.152
   H2O + S-Adenosyl-L-methionine + Precorrin 5 -> H+ + Acetate + S-Adenosyl-L-homocysteine + Precorrin 6A  (cytosol)

12. precorrin-6A reductase, EC 1.3.1.54
   H+ + NADPH + Precorrin 6A -> NADP+ + Precorrin 6B  (cytosol)
   Genes: slr0252

13. precorrin-6Y C5,15-methyltransferase (decarboxylating), EC 2.1.1.132
   2 S-Adenosyl-L-methionine + Precorrin 6B -> 2 H+ + CO2 + 2 S-Adenosyl-L-homocysteine + Precorrin 8  (cytosol)
   Genes: sll0099

14. precorrin-8X methylmutase, EC 5.4.1.2
   H+ + Precorrin 8 -> Hydrogenobyrinate  (cytosol)
   Genes: (sll0794) or (sll0916) or (slr1467)

15. Hydrogenobyrinate  <=> Hydrogenobyrinate a,c diamide
   2 ATP + H2O + 2 L-Glutamine + Reduced ferredoxin + Hydrogenobyrinate -> 2 ADP + H+ + Diphosphate + 2 L-Glutamate + Oxidized ferredoxin + Hydrogenobyrinate a,c diamide  (cytosol)
   Genes: sll1501

16. cobaltochelatase, EC 6.6.1.2
   ATP + H2O + Co2+ + Hydrogenobyrinate a,c diamide -> ADP + 2 H+ + Phosphate + Cob(II)yrinate a,c diamide  (cytosol)
   Genes: sll1890

17. cob(II)yrinic acid a,c-diamide reductase
   NADH + 2 Cob(II)yrinate a,c diamide -> H+ + NAD+ + 2 Cob(I)yrinate a,c diamide  (cytosol)

18. cob(I)yrinic acid a,c-diamide adenosyltransferase, EC 2.5.1.17
   ATP + H+ + Cob(I)yrinate a,c diamide -> Adenosyl cobyrinate diamide + Inorganic triphosphate  (cytosol)
   Genes: slr0260

19. adenosylcobyric acid synthase (glutamine-hydrolysing), EC 6.3.5.10
   4 ATP + 4 H2O + Adenosyl cobyrinate diamide + 4 L-Glutamine -> 4 ADP + 4 H+ + 4 Phosphate + 4 L-Glutamate + Adenosyl cobyrinate hexaamide, Adenosylcobyric acid  (cytosol)
   Genes: slr0618

20. adenosylcobinamide-phosphate synthase, EC 6.3.1.10
   ATP + Adenosyl cobyrinate hexaamide, Adenosylcobyric acid + D-1-Aminopropan-2-ol O-phosphate -> ADP + H+ + Adenosyl cobinamide phosphate + Phosphate  (cytosol)
   Genes: slr1925

21. Adenosyl cobinamide phosphate guanyltransferase, EC 2.7.1.156
   H+ + Adenosyl cobinamide phosphate + GTP -> Adenosine-GDP-cobinamide + Diphosphate  (cytosol)
   Genes: slr0216

22. Adenosylcobalamin 5'-phosphate synthase, EC 2.7.8.26
   Adenosine-GDP-cobinamide + N1-(alpha-D-ribosyl)-5,6-dimethylbenzimidazole -> H+ + Adenosylcobalamin + GMP  (cytosol)
   Genes: slr0636

23. adenosylcobinamide-phosphate synthase, EC 6.3.1.10
   ATP + Adenosyl cobyrinate hexaamide, Adenosylcobyric acid + 1-Aminopropan-2-ol -> ADP + H+ + Phosphate + Adenosyl cobinamide  (cytosol)
   Genes: slr1925

24. uroporphyrinogen decarboxylase (uroporphyrinogen III), EC 4.1.1.37
   4 H+ + Uroporphyrinogen III -> 4 CO2 + Coproporphyrinogen III  (cytosol)
   Genes: slr0536

25. coproporphyrinogen oxidase (O2 required), EC 1.3.3.3
   2 H+ + O2 + Coproporphyrinogen III -> 2 CO2 + 2 H2O + Protoporphyrinogen IX  (cytosol)
   Genes: sll1185

26. protoporphyrinogen oxidase (aerobic), EC 1.3.3.4
   1.5 O2 + Protoporphyrinogen IX -> 3 H2O + Protoporphyrin  (cytosol)
   Genes: slr1790

27. Ferrochelatase, EC 4.99.1.1
   Fe2+ + Protoporphyrin -> 2 H+ + Protoheme  (cytosol)
   Genes: slr0839

28. Heme oxygenase 1, EC 1.14.99.3
   5 H+ + 3 O2 + 3 NADPH + Protoheme -> 3 H2O + 3 NADP+ + Biliverdin + Fe2+ + Carbon monoxide  (cytosol)
   Genes: (sll1184) or (sll1875)

29. Nad(p)h biliverdin reductase, EC 1.3.1.24
   H+ + NADPH + Biliverdin -> NADP+ + Bilirubin  (cytosol)
   Genes: slr1784

30. Heme O synthase, EC 2.5.1.-
   H2O + Protoheme + Farnesyl diphosphate -> Diphosphate + Heme O  (cytosol)
   Genes: sll1899

31. Heme A synthase, EC 1.3
   H2O + Heme O -> 4 H+ + Heme A  (cytosol)
   Genes: sll1898

32. Mg-protoporphyrin IX magnesium-lyase, EC 6.6.1.1
   ATP + H2O + Protoporphyrin + magnesium <-> ADP + 3 H+ + Phosphate + Magnesium protoporphyrin  (cytosol)
   Genes: (slr1030) and (slr1055) and (slr1777)

33. S-adenosyl-L-methionine_magnesium-protoporphyrin-IX O-methyltransferase, EC 2.1.1.11
   S-Adenosyl-L-methionine + Magnesium protoporphyrin -> S-Adenosyl-L-homocysteine + Magnesium protoporphyrin monomethyl ester  (cytosol)
   Genes: slr0525

34. magnesium-protoporphyrin-IX 13-monomethyl ester,NADPH_h2o oxidoreductase (hydroxylating)
   H2O + NADP+ + Magnesium protoporphyrin monomethyl ester -> H+ + NADPH + 13(1)-Hydroxy-magnesium-protoporphyrin IX 13-monomethyl ester  (cytosol)
   Genes: slr0905

35. magnesium-protoporphyrin-IX 13-monomethyl ester,NADPH
   NADP+ + 13(1)-Hydroxy-magnesium-protoporphyrin IX 13-monomethyl ester -> H+ + NADPH + 13(1)-Oxo-magnesium-protoporphyrin IX 13-monomethyl ester  (cytosol)
   Genes: slr0905

36. magnesium-protoporphyrin-IX 13-monomethyl ester NADPH_oxygen oxidoreductase (hydroxylating), EC 1.14.13.81
   H+ + O2 + NADPH + 13(1)-Oxo-magnesium-protoporphyrin IX 13-monomethyl ester -> 2 H2O + NADP+ + Divinylprotochlorophyllide  (cytosol)
   Genes: (sll1214) or (sll1874)

37. divinyl protochlorophyllide a 8-vinyl-reductase, EC 1.3.1.75
   H+ + NADPH + Divinylprotochlorophyllide -> NADP+ + Protochlorophyllide  (cytosol)

38. protochlorophyllide oxidoreductase
   H+ + NADPH + Protochlorophyllide -> NADP+ + Chlorophyllide a  (cytosol)
   Genes: (slr0749 and slr0750 and slr0772) or (slr0506)

39. chlorophyll a synthase, EC 2.5.1.62
   H+ + Chlorophyllide a + Phytyl diphosphate -> Diphosphate + Chlorophyll a  (cytosol)
   Genes: slr0056

40. magnesium-protoporphyrin-IX 13-monomethyl ester,NADPH
   NADP+ + 13(1)-Oxo-magnesium-protoporphyrin IX 13-monomethyl ester -> H+ + NADPH + Divinylprotochlorophyllide  (cytosol)
   Genes: slr0905

41. magnesium-protoporphyrin-IX 13-monomethyl ester,NADPH_oxygen oxidoreductase (hydroxylating), EC 1.14.13.81
   H+ + O2 + NADPH + 13(1)-Hydroxy-magnesium-protoporphyrin IX 13-monomethyl ester -> 2 H2O + NADP+ + 13(1)-Oxo-magnesium-protoporphyrin IX 13-monomethyl ester  (cytosol)
   Genes: (sll1214) or (sll1874)

42. magnesium-protoporphyrin-IX 13-monomethyl ester,NADPH_oxygen oxidoreductase (hydroxylating), EC 1.14.13.81
   H+ + O2 + NADPH + Magnesium protoporphyrin monomethyl ester -> H2O + NADP+ + 13(1)-Hydroxy-magnesium-protoporphyrin IX 13-monomethyl ester  (cytosol)
   Genes: (sll1214) or (sll1874)

43. Oxygen Independent coproporphyrinogen-III oxidase, EC 1.3.99.22
   2 S-Adenosyl-L-methionine + Coproporphyrinogen III -> 2 CO2 + 2 5'-Deoxyadenosine + 2 L-Methionine + Protoporphyrinogen IX  (cytosol)
   Genes: (sll1917) or (sll1876)

44. aminomethyltransferase, EC 2.1.2.10
   H+ + 5-Formyltetrahydrofolate <-> H2O + 5,10-Methenyltetrahydrofolate  (cytosol)
   Genes: sll0171

45. threonine-phosphate synthase
   ATP + L-Threonine -> ADP + H+ + L-Threonine O-3-phosphate  (cytosol)

46. threonine-phosphate decarboxylase, EC 4.1.1.81
   H+ + L-Threonine O-3-phosphate -> CO2 + D-1-Aminopropan-2-ol O-phosphate  (cytosol)
   Genes: sll1713

47. Octaprenyl-hydroxybenzoate decarboxylase, EC 4.1.1.-
   H+ + 3-Octaprenyl-4-hydroxybenzoate -> CO2 + 2-Octaprenylphenol  (cytosol)
   Genes: (sll0936) or (slr1099)

48. uroporphyrinogen decarboxylase (uroporphyrinogen I), EC 4.1.1.37
   4 H+ + Uroporphyrinogen I -> 4 CO2 + Coproporphyrinogen I  (cytosol)
   Genes: slr0536

Genes: sll1898, slr0839, slr1784, sll1214, sll1874, sll0099, slr1808, slr0239, slr0216, slr0252, sll1184, sll1875, slr0905, sll1899, slr0056, slr1879, slr0618, sll1994, slr1887, slr0636, sll0378, slr0749, slr0750, slr0772, slr0506, sll0171, sll1713, slr0260, slr0969, slr1790, sll1890, sll0936, slr1099, sll0017, sll0166, slr0536, slr1925, sll1185, sll1501, slr1030, slr1055, slr1777, sll0794, sll0916, slr1467, slr0525, sll1917, sll1876

Subsystem: Porphyrin and chlorophyll metabolism